One subsystem of Model Exported from COBRA Toolbox (emilpaulitz/PCM), a genome-scale metabolic model of an organism or community that the file does not name: 9 reactions and 17 genes.

1. L-Leucine:2-oxoglutarate aminotransferase, EC 2.6.1.42
   alpha-Ketoglutarate, 2-Oxoglutarate + L-Leucine <=> Glutamate + 4-Methyl-2-oxopentanoate  (chloroplast)
   Genes: CFC21_002162 or CFC21_011835 or CFC21_018425 or CFC21_024867 or CFC21_059583 or CFC21_063619 or CFC21_069138

2. L-Valine:2-oxoglutarate aminotransferase, EC 2.6.1.42
   alpha-Ketoglutarate, 2-Oxoglutarate + L-Valine <=> Glutamate + 3-Methyl-2-oxobutanoate  (chloroplast)
   Genes: CFC21_002162 or CFC21_011835 or CFC21_018425 or CFC21_024867 or CFC21_059583 or CFC21_063619 or CFC21_069138

3. L-Isoleucine:2-oxoglutarate aminotransferase, EC 2.6.1.42
   alpha-Ketoglutarate, 2-Oxoglutarate + H+, proton + L-Isoleucine <=> Glutamate + (S)-3-Methyl-2-oxopentanoic acid  (chloroplast)
   Genes: CFC21_002162 or CFC21_011835 or CFC21_018425 or CFC21_024867 or CFC21_059583 or CFC21_063619 or CFC21_069138

4. 2-(3'-methylthio)hexylmalate hydroxymutase, EC 4.2.1.170
   2-(6'-Methylthio)hexylmalic acid => 3-(6'-Methylthio)hexylmalic acid  (chloroplast)
   Genes: lcl_CM022215.1_prot_KAF7007408.1_2159 or lcl_CM022226.1_prot_KAF7077669.1_990 or lcl_CM022228.1_prot_KAF7088304.1_867 or lcl_CM022230.1_prot_KAF7100430.1_1190
   Note: Imported from aragem model, gpr from Uniprot

5. 2-(3'-methylthio)butylmalate hydroxymutase, EC 4.2.1.170
   2-(4'-Methylthio)butylmalic acid => 3-(4'-Methylthio)butylmalic acid  (chloroplast)
   Genes: lcl_CM022215.1_prot_KAF7007408.1_2159 or lcl_CM022226.1_prot_KAF7077669.1_990 or lcl_CM022228.1_prot_KAF7088304.1_867 or lcl_CM022230.1_prot_KAF7100430.1_1190
   Note: Imported from aragem model, gpr from Uniprot

6. 2-(3'-methylthio)heptylmalate hydroxymutase, EC 4.2.1.170
   2-(7'-Methylthio)heptylmalic acid => 3-(7'-Methylthio)heptylmalic acid  (chloroplast)
   Genes: lcl_CM022215.1_prot_KAF7007408.1_2159 or lcl_CM022226.1_prot_KAF7077669.1_990 or lcl_CM022228.1_prot_KAF7088304.1_867 or lcl_CM022230.1_prot_KAF7100430.1_1190
   Note: Imported from aragem model, gpr from Uniprot

7. 2-(3'-methylthio)propylmalate hydroxymutase, EC 4.2.1.170
   2-(3'-Methylthio)propylmalic acid => 3-(3'-Methylthio)propylmalic acid  (chloroplast)
   Genes: lcl_CM022215.1_prot_KAF7007408.1_2159 or lcl_CM022226.1_prot_KAF7077669.1_990 or lcl_CM022228.1_prot_KAF7088304.1_867 or lcl_CM022230.1_prot_KAF7100430.1_1190
   Note: Imported from aragem model, gpr from Uniprot

8. 2-(3'-methylthio)pentylmalate hydroxymutase, EC 4.2.1.170
   2-(5'-Methylthio)pentylmalic acid => 3-(5'-Methylthio)pentylmalic acid  (chloroplast)
   Genes: lcl_CM022215.1_prot_KAF7007408.1_2159 or lcl_CM022226.1_prot_KAF7077669.1_990 or lcl_CM022228.1_prot_KAF7088304.1_867 or lcl_CM022230.1_prot_KAF7100430.1_1190
   Note: Imported from aragem model, gpr from Uniprot

9. tetrahomomethionine:2-oxo-acid aminotransferase, EC 2.6.1.-
   2-Oxo-8-methylthiooctanoic acid + L-Amino acid => 2-Oxo acid + Tetrahomomethionine  (chloroplast)
   Genes: lcl_CM022217.1_prot_KAF7023903.1_3991 or lcl_CM022217.1_prot_KAF7023907.1_3995 or lcl_CM022226.1_prot_KAF7081047.1_4488 or lcl_CM022226.1_prot_KAF7081048.1_4489 or lcl_CM022227.1_prot_KAF7086521.1_4946 or lcl_CM022229.1_prot_KAF7097443.1_5160
   Note: Imported from aragem model, gpr from Uniprot

Subsystem: Glucosinolate biosynthesis